Exopolysaccharide biosynthesis - Brucella melitensis NI
KEGG pathway bmw00543
Organism: Brucella melitensis NI (Prokaryotes > Bacteria > Alphaproteobacteria > Brucella)
Genes are placed on KEGG's reference pathway by orthology. The organism may not use every step.
Class: Metabolism > Glycan biosynthesis and metabolism

[Genes]
- BMNI_II0388: Chloramphenicol acetyltransferase [K03818; EC 2.3.1.-]
- BMNI_II0393: Phospho-N-acetylmuramoyl-pentapeptide-transferase [K02851; EC 2.7.8.33, 2.7.8.35]
- BMNI_I1225: serine O-acetyltransferase [K00640; EC 2.3.1.30]
